Miscellaneous in Mus musculus (part 3 of 3)
Subsystem of Mus musculus (SchroederLabWSU/ecMMU1868-TPS), a genome-scale metabolic model of Mus musculus. It holds 409 reactions and 121 genes.

reaction | equation | compartment | EC | gene rule | PMID
Isocitrate:NADP+ oxidoreductase (decarboxylating) Citrate cycle (TCA cycle) EC:1.1.1.42 | Isocitric Acid [peroxisome] + NADP+ [peroxisome] + 0.054722 prot_A0A0U1RP68 [cytoplasm] → Oxalosuccinate [peroxisome] + H+ [peroxisome] + NADPH [peroxisome] | several | 1.1.1.42 | Idh2 | -
Isocitrate:NADP+ oxidoreductase (decarboxylating) Citrate cycle (TCA cycle) EC:1.1.1.42 (reversible) | Oxalosuccinate [peroxisome] + H+ [peroxisome] + NADPH [peroxisome] + 0.054722 prot_A0A0U1RP68 [cytoplasm] → Isocitric Acid [peroxisome] + NADP+ [peroxisome] | several | 1.1.1.42 | Idh2 | -
L-Histidine:4-Aminobutanoate Ligase (AMP-Forming) | 4-Aminobutanoate + ATP + L-Histidine + 22.0896 prot_A0A494BBH6 → Homocarnosine + AMP + 2 H+ + Diphosphate | cytoplasm | - | Carns1 | -
Alpha-Aminobutyryl Histidine Hydrolase | Homocarnosine + H2O + H+ + 0.912804 prot_standard → 4-Aminobutanoate + L-Histidine | cytoplasm | - | - | -
Gentisate aldehyde:NAD+ oxidoreductase Tyrosine metabolism EC:1.2.1.29 | Gentisate Aldehyde + H2O + NAD+ + 0.912804 prot_standard → 2,5-Dihydroxybenzoate + 2 H+ + NADH | cytoplasm | 1.2.1.29, 1.2.3.1 | - | -
Gentisate aldehyde:NAD+ oxidoreductase Tyrosine metabolism EC:1.2.1.29 (reversible) | 2,5-Dihydroxybenzoate + 2 H+ + NADH + 0.912804 prot_standard → Gentisate Aldehyde + H2O + NAD+ | cytoplasm | 1.2.1.29, 1.2.3.1 | - | -
4-Nitrophenyl phosphate phosphohydrolase gamma-Hexachlorocyclohexane degradation EC:3.1.3.2 EC:3.1.3.41 EC:3.1.3.1 | 4-Nitrophenyl-Phosphate [extracellular] + H2O [extracellular] + 0.00709506 prot_B7XGA6 [cytoplasm] → 4-Nitrophenolate [extracellular] + Orthophosphate [extracellular] | several | - | Alpl | -
4-Nitrophenyl phosphate phosphohydrolase gamma-Hexachlorocyclohexane degradation EC:3.1.3.2 EC:3.1.3.41 EC:3.1.3.1 (reversible) | 4-Nitrophenolate [extracellular] + Orthophosphate [extracellular] + 0.00709506 prot_B7XGA6 [cytoplasm] → 4-Nitrophenyl-Phosphate [extracellular] + H2O [extracellular] | several | - | Alpl | -
CTP:D-Tagatose 6-phosphate 1-phosphotransferase Galactose metabolism EC:2.7.1.11 | D-Tagatofuranose 6-Phosphate + Cytidine-5'-Triphosphate + 0.126459 prot_P12382 → D-Tagatofuranose 1,6-Bisphosphate + Cytidine-5'-DIphosphate + H+ | cytoplasm | - | Pfkl | -
CTP:D-Tagatose 6-phosphate 1-phosphotransferase Galactose metabolism EC:2.7.1.11 (reversible) | D-Tagatofuranose 1,6-Bisphosphate + Cytidine-5'-DIphosphate + H+ + 0.126459 prot_P12382 → D-Tagatofuranose 6-Phosphate + Cytidine-5'-Triphosphate | cytoplasm | - | Pfkl | -
ITP:D-Tagatose 6-phosphate 1-phosphotransferase Galactose metabolism EC:2.7.1.11 | D-Tagatofuranose 6-Phosphate + Iinosine-5'-Triphosphate + 0.126459 prot_P12382 → D-Tagatofuranose 1,6-Bisphosphate + H+ + Inosine-5'-Diphosphate | cytoplasm | - | Pfkl | -
ITP:D-Tagatose 6-phosphate 1-phosphotransferase Galactose metabolism EC:2.7.1.11 (reversible) | D-Tagatofuranose 1,6-Bisphosphate + H+ + Inosine-5'-Diphosphate + 0.126459 prot_P12382 → D-Tagatofuranose 6-Phosphate + Iinosine-5'-Triphosphate | cytoplasm | - | Pfkl | -
(S)-Methylmalonate semialdehyde:NAD+ oxidoreductase Valine, leucine and isoleucine degradation EC:1.2.1.3 | 2-Methyl-3-Oxopropanoate + H2O + NAD+ + 5.12172 prot_B1ATI0 → Methylmalonate + 2 H+ + NADH | cytoplasm | 1.2.1.3 | Aldh3a2 | -
(S)-Methylmalonate semialdehyde:NAD+ oxidoreductase Valine, leucine and isoleucine degradation EC:1.2.1.3 (reversible) | Methylmalonate + 2 H+ + NADH + 1159.57 prot_B1ATI0 → 2-Methyl-3-Oxopropanoate + H2O + NAD+ | cytoplasm | 1.2.1.3 | Aldh3a2 | -
(S)-Methylmalonate semialdehyde:NAD+ oxidoreductase Valine, leucine and isoleucine degradation EC:1.2.1.3 | 2-Methyl-3-Oxopropanoate + H2O + NAD+ + 0.223668 prot_A0A0G2JF60 → Methylmalonate + 2 H+ + NADH | cytoplasm | 1.2.1.3 | Aldh2 | -
(S)-Methylmalonate semialdehyde:NAD+ oxidoreductase Valine, leucine and isoleucine degradation EC:1.2.1.3 (reversible) | Methylmalonate + 2 H+ + NADH + 40.5869 prot_A0A0G2JF60 → 2-Methyl-3-Oxopropanoate + H2O + NAD+ | cytoplasm | 1.2.1.3 | Aldh2 | -
(S)-Methylmalonate semialdehyde:NAD+ oxidoreductase Valine, leucine and isoleucine degradation EC:1.2.1.3 | 2-Methyl-3-Oxopropanoate + H2O + NAD+ + 0.236844 prot_Q9CZS1 → Methylmalonate + 2 H+ + NADH | cytoplasm | 1.2.1.3 | Aldh1b1 | -
(S)-Methylmalonate semialdehyde:NAD+ oxidoreductase Valine, leucine and isoleucine degradation EC:1.2.1.3 (reversible) | Methylmalonate + 2 H+ + NADH + 0.236844 prot_Q9CZS1 → 2-Methyl-3-Oxopropanoate + H2O + NAD+ | cytoplasm | 1.2.1.3 | Aldh1b1 | -
(S)-Methylmalonate semialdehyde:NAD+ oxidoreductase Valine, leucine and isoleucine degradation EC:1.2.1.3 | 2-Methyl-3-Oxopropanoate + H2O + NAD+ + 0.2203 prot_A7VL18 → Methylmalonate + 2 H+ + NADH | cytoplasm | 1.2.1.3 | Aldh9a1 | -
(S)-Methylmalonate semialdehyde:NAD+ oxidoreductase Valine, leucine and isoleucine degradation EC:1.2.1.3 (reversible) | Methylmalonate + 2 H+ + NADH + 0.2203 prot_A7VL18 → 2-Methyl-3-Oxopropanoate + H2O + NAD+ | cytoplasm | 1.2.1.3 | Aldh9a1 | -
(S)-Methylmalonate semialdehyde:NAD+ oxidoreductase Valine, leucine and isoleucine degradation EC:1.2.1.3 | 2-Methyl-3-Oxopropanoate + H2O + NAD+ + 0.0135648 prot_E9Q1G1 → Methylmalonate + 2 H+ + NADH | cytoplasm | 1.2.1.3 | Aldh7a1 | -
(S)-Methylmalonate semialdehyde:NAD+ oxidoreductase Valine, leucine and isoleucine degradation EC:1.2.1.3 (reversible) | Methylmalonate + 2 H+ + NADH + 0.0135648 prot_E9Q1G1 → 2-Methyl-3-Oxopropanoate + H2O + NAD+ | cytoplasm | 1.2.1.3 | Aldh7a1 | -
2-Amino-4-hydroxy-6-(erythro-1,2,3-trihydroxypropyl) dihydropteridine triphosphate phosphohydrolase (alkaline optimum) Folate biosynthesis EC:3.1.3.1 | 7,8-Dihydroneopterin 3-Triphosphate [extracellular] + 3 H2O [extracellular] + 0.00709506 prot_B7XGA6 [cytoplasm] → Dihydroneopterin [extracellular] + 2 H+ [extracellular] + 3 Orthophosphate [extracellular] | several | 3.1.3.1 | Alpl | -
2-Amino-4-hydroxy-6-(erythro-1,2,3-trihydroxypropyl) dihydropteridine triphosphate phosphohydrolase (alkaline optimum) Folate biosynthesis EC:3.1.3.1 (reversible) | Dihydroneopterin [extracellular] + 2 H+ [extracellular] + 3 Orthophosphate [extracellular] + 0.00709506 prot_B7XGA6 [cytoplasm] → 7,8-Dihydroneopterin 3-Triphosphate [extracellular] + 3 H2O [extracellular] | several | 3.1.3.1 | Alpl | -
3,4-Dihydroxymandelaldehyde:NAD+ oxidoreductase Tyrosine metabolism EC:1.2.1.5 | 3,4-Dihydroxymandelaldehyde [mitochondrion] + H2O [mitochondrion] + NAD+ [mitochondrion] + 2.49949 prot_Q3TX25 [cytoplasm] → 3,4-Dihydroxymandelate [mitochondrion] + 2 H+ [mitochondrion] + NADH [mitochondrion] | several | 1.2.1.5 | Aldh3b1 | -
3,4-Dihydroxymandelaldehyde:NAD+ oxidoreductase Tyrosine metabolism EC:1.2.1.5 (reversible) | 3,4-Dihydroxymandelate [mitochondrion] + 2 H+ [mitochondrion] + NADH [mitochondrion] + 17.7466 prot_Q3TX25 [cytoplasm] → 3,4-Dihydroxymandelaldehyde [mitochondrion] + H2O [mitochondrion] + NAD+ [mitochondrion] | several | 1.2.1.5 | Aldh3b1 | -
3,4-Dihydroxymandelaldehyde:NAD+ oxidoreductase Tyrosine metabolism EC:1.2.1.5 | 3,4-Dihydroxymandelaldehyde [mitochondrion] + H2O [mitochondrion] + NAD+ [mitochondrion] + 1.4112 prot_B7ZN13 [cytoplasm] → 3,4-Dihydroxymandelate [mitochondrion] + 2 H+ [mitochondrion] + NADH [mitochondrion] | several | 1.2.1.5 | Aldh3a1 | -
3,4-Dihydroxymandelaldehyde:NAD+ oxidoreductase Tyrosine metabolism EC:1.2.1.5 (reversible) | 3,4-Dihydroxymandelate [mitochondrion] + 2 H+ [mitochondrion] + NADH [mitochondrion] + 7.82703 prot_B7ZN13 [cytoplasm] → 3,4-Dihydroxymandelaldehyde [mitochondrion] + H2O [mitochondrion] + NAD+ [mitochondrion] | several | 1.2.1.5 | Aldh3a1 | -
3,4-Dihydroxymandelaldehyde:NAD+ oxidoreductase Tyrosine metabolism EC:1.2.1.5 | 3,4-Dihydroxymandelaldehyde [mitochondrion] + H2O [mitochondrion] + NAD+ [mitochondrion] + 0.630674 prot_A0A087WS45 [cytoplasm] → 3,4-Dihydroxymandelate [mitochondrion] + 2 H+ [mitochondrion] + NADH [mitochondrion] | several | 1.2.1.5 | Aldh3b3 | -
3,4-Dihydroxymandelaldehyde:NAD+ oxidoreductase Tyrosine metabolism EC:1.2.1.5 (reversible) | 3,4-Dihydroxymandelate [mitochondrion] + 2 H+ [mitochondrion] + NADH [mitochondrion] + 93.3636 prot_A0A087WS45 [cytoplasm] → 3,4-Dihydroxymandelaldehyde [mitochondrion] + H2O [mitochondrion] + NAD+ [mitochondrion] | several | 1.2.1.5 | Aldh3b3 | -
3,4-Dihydroxymandelaldehyde:NAD+ oxidoreductase Tyrosine metabolism EC:1.2.1.5 | 3,4-Dihydroxymandelaldehyde [mitochondrion] + H2O [mitochondrion] + NAD+ [mitochondrion] + 0.218037 prot_E9Q3E1 [cytoplasm] → 3,4-Dihydroxymandelate [mitochondrion] + 2 H+ [mitochondrion] + NADH [mitochondrion] | several | 1.2.1.5 | Aldh3b2 | -
3,4-Dihydroxymandelaldehyde:NAD+ oxidoreductase Tyrosine metabolism EC:1.2.1.5 (reversible) | 3,4-Dihydroxymandelate [mitochondrion] + 2 H+ [mitochondrion] + NADH [mitochondrion] + 0.218037 prot_E9Q3E1 [cytoplasm] → 3,4-Dihydroxymandelaldehyde [mitochondrion] + H2O [mitochondrion] + NAD+ [mitochondrion] | several | 1.2.1.5 | Aldh3b2 | -
3,4-Dihydroxymandelaldehyde:NAD+ oxidoreductase Tyrosine metabolism EC:1.2.1.5 | 3,4-Dihydroxymandelaldehyde [mitochondrion] + H2O [mitochondrion] + NAD+ [mitochondrion] + 3.24983 prot_Q3UIA4 [cytoplasm] → 3,4-Dihydroxymandelate [mitochondrion] + 2 H+ [mitochondrion] + NADH [mitochondrion] | several | 1.2.1.5 | Aldh1a3 | -
3,4-Dihydroxymandelaldehyde:NAD+ oxidoreductase Tyrosine metabolism EC:1.2.1.5 (reversible) | 3,4-Dihydroxymandelate [mitochondrion] + 2 H+ [mitochondrion] + NADH [mitochondrion] + 3.24983 prot_Q3UIA4 [cytoplasm] → 3,4-Dihydroxymandelaldehyde [mitochondrion] + H2O [mitochondrion] + NAD+ [mitochondrion] | several | 1.2.1.5 | Aldh1a3 | -
3,4-Dihydroxymandelaldehyde:NADP+ oxidoreductase Tyrosine metabolism EC:1.2.1.5 | 3,4-Dihydroxymandelaldehyde [mitochondrion] + H2O [mitochondrion] + NADP+ [mitochondrion] + 2.50354 prot_Q3TX25 [cytoplasm] → 3,4-Dihydroxymandelate [mitochondrion] + 2 H+ [mitochondrion] + NADPH [mitochondrion] | several | 1.2.1.5 | Aldh3b1 | -
3,4-Dihydroxymandelaldehyde:NADP+ oxidoreductase Tyrosine metabolism EC:1.2.1.5 | 3,4-Dihydroxymandelaldehyde [mitochondrion] + H2O [mitochondrion] + NADP+ [mitochondrion] + 1.75136 prot_B7ZN13 [cytoplasm] → 3,4-Dihydroxymandelate [mitochondrion] + 2 H+ [mitochondrion] + NADPH [mitochondrion] | several | 1.2.1.5 | Aldh3a1 | -
3,4-Dihydroxymandelaldehyde:NADP+ oxidoreductase Tyrosine metabolism EC:1.2.1.5 | 3,4-Dihydroxymandelaldehyde [mitochondrion] + H2O [mitochondrion] + NADP+ [mitochondrion] + 0.573932 prot_A0A087WS45 [cytoplasm] → 3,4-Dihydroxymandelate [mitochondrion] + 2 H+ [mitochondrion] + NADPH [mitochondrion] | several | 1.2.1.5 | Aldh3b3 | -
3,4-Dihydroxymandelaldehyde:NADP+ oxidoreductase Tyrosine metabolism EC:1.2.1.5 | 3,4-Dihydroxymandelaldehyde [mitochondrion] + H2O [mitochondrion] + NADP+ [mitochondrion] + 0.218037 prot_E9Q3E1 [cytoplasm] → 3,4-Dihydroxymandelate [mitochondrion] + 2 H+ [mitochondrion] + NADPH [mitochondrion] | several | 1.2.1.5 | Aldh3b2 | -
3,4-Dihydroxymandelaldehyde:NADP+ oxidoreductase Tyrosine metabolism EC:1.2.1.5 | 3,4-Dihydroxymandelaldehyde [mitochondrion] + H2O [mitochondrion] + NADP+ [mitochondrion] + 3.24983 prot_Q3UIA4 [cytoplasm] → 3,4-Dihydroxymandelate [mitochondrion] + 2 H+ [mitochondrion] + NADPH [mitochondrion] | several | 1.2.1.5 | Aldh1a3 | -
3-Methoxy-4-hydroxyphenylacetaldehyde:NAD+ oxidoreductase Tyrosine metabolism EC:1.2.1.5 | (4-Hydroxy-3-Methoxyphenyl)Acetaldehyde [mitochondrion] + H2O [mitochondrion] + NAD+ [mitochondrion] + 1.03066 prot_Q3TX25 [cytoplasm] → 2 H+ [mitochondrion] + Homovanillate [mitochondrion] + NADH [mitochondrion] | several | 1.2.1.5 | Aldh3b1 | -
3-Methoxy-4-hydroxyphenylacetaldehyde:NAD+ oxidoreductase Tyrosine metabolism EC:1.2.1.5 (reversible) | 2 H+ [mitochondrion] + Homovanillate [mitochondrion] + NADH [mitochondrion] + 0.177519 prot_Q3TX25 [cytoplasm] → (4-Hydroxy-3-Methoxyphenyl)Acetaldehyde [mitochondrion] + H2O [mitochondrion] + NAD+ [mitochondrion] | several | 1.2.1.5 | Aldh3b1 | -
3-Methoxy-4-hydroxyphenylacetaldehyde:NAD+ oxidoreductase Tyrosine metabolism EC:1.2.1.5 | (4-Hydroxy-3-Methoxyphenyl)Acetaldehyde [mitochondrion] + H2O [mitochondrion] + NAD+ [mitochondrion] + 0.798117 prot_B7ZN13 [cytoplasm] → 2 H+ [mitochondrion] + Homovanillate [mitochondrion] + NADH [mitochondrion] | several | 1.2.1.5 | Aldh3a1 | -
3-Methoxy-4-hydroxyphenylacetaldehyde:NAD+ oxidoreductase Tyrosine metabolism EC:1.2.1.5 (reversible) | 2 H+ [mitochondrion] + Homovanillate [mitochondrion] + NADH [mitochondrion] + 0.137517 prot_B7ZN13 [cytoplasm] → (4-Hydroxy-3-Methoxyphenyl)Acetaldehyde [mitochondrion] + H2O [mitochondrion] + NAD+ [mitochondrion] | several | 1.2.1.5 | Aldh3a1 | -
3-Methoxy-4-hydroxyphenylacetaldehyde:NAD+ oxidoreductase Tyrosine metabolism EC:1.2.1.5 | (4-Hydroxy-3-Methoxyphenyl)Acetaldehyde [mitochondrion] + H2O [mitochondrion] + NAD+ [mitochondrion] + 0.288924 prot_A0A087WS45 [cytoplasm] → 2 H+ [mitochondrion] + Homovanillate [mitochondrion] + NADH [mitochondrion] | several | 1.2.1.5 | Aldh3b3 | -
3-Methoxy-4-hydroxyphenylacetaldehyde:NAD+ oxidoreductase Tyrosine metabolism EC:1.2.1.5 (reversible) | 2 H+ [mitochondrion] + Homovanillate [mitochondrion] + NADH [mitochondrion] + 0.0492407 prot_A0A087WS45 [cytoplasm] → (4-Hydroxy-3-Methoxyphenyl)Acetaldehyde [mitochondrion] + H2O [mitochondrion] + NAD+ [mitochondrion] | several | 1.2.1.5 | Aldh3b3 | -
3-Methoxy-4-hydroxyphenylacetaldehyde:NAD+ oxidoreductase Tyrosine metabolism EC:1.2.1.5 | (4-Hydroxy-3-Methoxyphenyl)Acetaldehyde [mitochondrion] + H2O [mitochondrion] + NAD+ [mitochondrion] + 0.218037 prot_E9Q3E1 [cytoplasm] → 2 H+ [mitochondrion] + Homovanillate [mitochondrion] + NADH [mitochondrion] | several | 1.2.1.5 | Aldh3b2 | -
3-Methoxy-4-hydroxyphenylacetaldehyde:NAD+ oxidoreductase Tyrosine metabolism EC:1.2.1.5 (reversible) | 2 H+ [mitochondrion] + Homovanillate [mitochondrion] + NADH [mitochondrion] + 0.218037 prot_E9Q3E1 [cytoplasm] → (4-Hydroxy-3-Methoxyphenyl)Acetaldehyde [mitochondrion] + H2O [mitochondrion] + NAD+ [mitochondrion] | several | 1.2.1.5 | Aldh3b2 | -
3-Methoxy-4-hydroxyphenylacetaldehyde:NAD+ oxidoreductase Tyrosine metabolism EC:1.2.1.5 | (4-Hydroxy-3-Methoxyphenyl)Acetaldehyde [mitochondrion] + H2O [mitochondrion] + NAD+ [mitochondrion] + 3.24983 prot_Q3UIA4 [cytoplasm] → 2 H+ [mitochondrion] + Homovanillate [mitochondrion] + NADH [mitochondrion] | several | 1.2.1.5 | Aldh1a3 | -
3-Methoxy-4-hydroxyphenylacetaldehyde:NAD+ oxidoreductase Tyrosine metabolism EC:1.2.1.5 (reversible) | 2 H+ [mitochondrion] + Homovanillate [mitochondrion] + NADH [mitochondrion] + 3.24983 prot_Q3UIA4 [cytoplasm] → (4-Hydroxy-3-Methoxyphenyl)Acetaldehyde [mitochondrion] + H2O [mitochondrion] + NAD+ [mitochondrion] | several | 1.2.1.5 | Aldh1a3 | -
3-Methoxy-4-hydroxyphenylacetaldehyde:NADP+ oxidoreductase Tyrosine metabolism EC:1.2.1.5 | (4-Hydroxy-3-Methoxyphenyl)Acetaldehyde [mitochondrion] + H2O [mitochondrion] + NADP+ [mitochondrion] + 1.03066 prot_Q3TX25 [cytoplasm] → 2 H+ [mitochondrion] + Homovanillate [mitochondrion] + NADPH [mitochondrion] | several | - | Aldh3b1 | -
3-Methoxy-4-hydroxyphenylacetaldehyde:NADP+ oxidoreductase Tyrosine metabolism EC:1.2.1.5 | (4-Hydroxy-3-Methoxyphenyl)Acetaldehyde [mitochondrion] + H2O [mitochondrion] + NADP+ [mitochondrion] + 0.798117 prot_B7ZN13 [cytoplasm] → 2 H+ [mitochondrion] + Homovanillate [mitochondrion] + NADPH [mitochondrion] | several | - | Aldh3a1 | -
3-Methoxy-4-hydroxyphenylacetaldehyde:NADP+ oxidoreductase Tyrosine metabolism EC:1.2.1.5 | (4-Hydroxy-3-Methoxyphenyl)Acetaldehyde [mitochondrion] + H2O [mitochondrion] + NADP+ [mitochondrion] + 0.288924 prot_A0A087WS45 [cytoplasm] → 2 H+ [mitochondrion] + Homovanillate [mitochondrion] + NADPH [mitochondrion] | several | - | Aldh3b3 | -
3-Methoxy-4-hydroxyphenylacetaldehyde:NADP+ oxidoreductase Tyrosine metabolism EC:1.2.1.5 | (4-Hydroxy-3-Methoxyphenyl)Acetaldehyde [mitochondrion] + H2O [mitochondrion] + NADP+ [mitochondrion] + 0.218037 prot_E9Q3E1 [cytoplasm] → 2 H+ [mitochondrion] + Homovanillate [mitochondrion] + NADPH [mitochondrion] | several | - | Aldh3b2 | -
3-Methoxy-4-hydroxyphenylacetaldehyde:NADP+ oxidoreductase Tyrosine metabolism EC:1.2.1.5 | (4-Hydroxy-3-Methoxyphenyl)Acetaldehyde [mitochondrion] + H2O [mitochondrion] + NADP+ [mitochondrion] + 3.24983 prot_Q3UIA4 [cytoplasm] → 2 H+ [mitochondrion] + Homovanillate [mitochondrion] + NADPH [mitochondrion] | several | - | Aldh1a3 | -
3-Methoxy-4-hydroxyphenylglycolaldehyde:NAD+ oxidoreductase Tyrosine metabolism EC:1.2.1.5 | 3-Methoxy-4-Hydroxyphenylglycolaldehyde [mitochondrion] + H2O [mitochondrion] + NAD+ [mitochondrion] + 2.36553 prot_Q3TX25 [cytoplasm] → 3-Methoxy-4-Hydroxymandelate [mitochondrion] + 2 H+ [mitochondrion] + NADH [mitochondrion] | several | 1.2.1.5 | Aldh3b1 | -
3-Methoxy-4-hydroxyphenylglycolaldehyde:NAD+ oxidoreductase Tyrosine metabolism EC:1.2.1.5 (reversible) | 3-Methoxy-4-Hydroxymandelate [mitochondrion] + 2 H+ [mitochondrion] + NADH [mitochondrion] + 2.6843 prot_Q3TX25 [cytoplasm] → 3-Methoxy-4-Hydroxyphenylglycolaldehyde [mitochondrion] + H2O [mitochondrion] + NAD+ [mitochondrion] | several | 1.2.1.5 | Aldh3b1 | -
3-Methoxy-4-hydroxyphenylglycolaldehyde:NAD+ oxidoreductase Tyrosine metabolism EC:1.2.1.5 | 3-Methoxy-4-Hydroxyphenylglycolaldehyde [mitochondrion] + H2O [mitochondrion] + NAD+ [mitochondrion] + 1.35126 prot_B7ZN13 [cytoplasm] → 3-Methoxy-4-Hydroxymandelate [mitochondrion] + 2 H+ [mitochondrion] + NADH [mitochondrion] | several | 1.2.1.5 | Aldh3a1 | -
3-Methoxy-4-hydroxyphenylglycolaldehyde:NAD+ oxidoreductase Tyrosine metabolism EC:1.2.1.5 (reversible) | 3-Methoxy-4-Hydroxymandelate [mitochondrion] + 2 H+ [mitochondrion] + NADH [mitochondrion] + 1.27823 prot_B7ZN13 [cytoplasm] → 3-Methoxy-4-Hydroxyphenylglycolaldehyde [mitochondrion] + H2O [mitochondrion] + NAD+ [mitochondrion] | several | 1.2.1.5 | Aldh3a1 | -
3-Methoxy-4-hydroxyphenylglycolaldehyde:NAD+ oxidoreductase Tyrosine metabolism EC:1.2.1.5 | 3-Methoxy-4-Hydroxyphenylglycolaldehyde [mitochondrion] + H2O [mitochondrion] + NAD+ [mitochondrion] + 0.630674 prot_A0A087WS45 [cytoplasm] → 3-Methoxy-4-Hydroxymandelate [mitochondrion] + 2 H+ [mitochondrion] + NADH [mitochondrion] | several | 1.2.1.5 | Aldh3b3 | -
3-Methoxy-4-hydroxyphenylglycolaldehyde:NAD+ oxidoreductase Tyrosine metabolism EC:1.2.1.5 (reversible) | 3-Methoxy-4-Hydroxymandelate [mitochondrion] + 2 H+ [mitochondrion] + NADH [mitochondrion] + 5.47446 prot_A0A087WS45 [cytoplasm] → 3-Methoxy-4-Hydroxyphenylglycolaldehyde [mitochondrion] + H2O [mitochondrion] + NAD+ [mitochondrion] | several | 1.2.1.5 | Aldh3b3 | -
3-Methoxy-4-hydroxyphenylglycolaldehyde:NAD+ oxidoreductase Tyrosine metabolism EC:1.2.1.5 | 3-Methoxy-4-Hydroxyphenylglycolaldehyde [mitochondrion] + H2O [mitochondrion] + NAD+ [mitochondrion] + 0.218037 prot_E9Q3E1 [cytoplasm] → 3-Methoxy-4-Hydroxymandelate [mitochondrion] + 2 H+ [mitochondrion] + NADH [mitochondrion] | several | 1.2.1.5 | Aldh3b2 | -
3-Methoxy-4-hydroxyphenylglycolaldehyde:NAD+ oxidoreductase Tyrosine metabolism EC:1.2.1.5 (reversible) | 3-Methoxy-4-Hydroxymandelate [mitochondrion] + 2 H+ [mitochondrion] + NADH [mitochondrion] + 0.218037 prot_E9Q3E1 [cytoplasm] → 3-Methoxy-4-Hydroxyphenylglycolaldehyde [mitochondrion] + H2O [mitochondrion] + NAD+ [mitochondrion] | several | 1.2.1.5 | Aldh3b2 | -
3-Methoxy-4-hydroxyphenylglycolaldehyde:NAD+ oxidoreductase Tyrosine metabolism EC:1.2.1.5 | 3-Methoxy-4-Hydroxyphenylglycolaldehyde [mitochondrion] + H2O [mitochondrion] + NAD+ [mitochondrion] + 3.24983 prot_Q3UIA4 [cytoplasm] → 3-Methoxy-4-Hydroxymandelate [mitochondrion] + 2 H+ [mitochondrion] + NADH [mitochondrion] | several | 1.2.1.5 | Aldh1a3 | -
3-Methoxy-4-hydroxyphenylglycolaldehyde:NAD+ oxidoreductase Tyrosine metabolism EC:1.2.1.5 (reversible) | 3-Methoxy-4-Hydroxymandelate [mitochondrion] + 2 H+ [mitochondrion] + NADH [mitochondrion] + 3.24983 prot_Q3UIA4 [cytoplasm] → 3-Methoxy-4-Hydroxyphenylglycolaldehyde [mitochondrion] + H2O [mitochondrion] + NAD+ [mitochondrion] | several | 1.2.1.5 | Aldh1a3 | -
3-Methoxy-4-hydroxyphenylglycolaldehyde:NADP+ oxidoreductase Tyrosine metabolism EC:1.2.1.5 | 3-Methoxy-4-Hydroxyphenylglycolaldehyde [mitochondrion] + H2O [mitochondrion] + NADP+ [mitochondrion] + 2.36553 prot_Q3TX25 [cytoplasm] → 3-Methoxy-4-Hydroxymandelate [mitochondrion] + 2 H+ [mitochondrion] + NADPH [mitochondrion] | several | 1.2.1.5 | Aldh3b1 | -
3-Methoxy-4-hydroxyphenylglycolaldehyde:NADP+ oxidoreductase Tyrosine metabolism EC:1.2.1.5 | 3-Methoxy-4-Hydroxyphenylglycolaldehyde [mitochondrion] + H2O [mitochondrion] + NADP+ [mitochondrion] + 1.35126 prot_B7ZN13 [cytoplasm] → 3-Methoxy-4-Hydroxymandelate [mitochondrion] + 2 H+ [mitochondrion] + NADPH [mitochondrion] | several | 1.2.1.5 | Aldh3a1 | -
3-Methoxy-4-hydroxyphenylglycolaldehyde:NADP+ oxidoreductase Tyrosine metabolism EC:1.2.1.5 | 3-Methoxy-4-Hydroxyphenylglycolaldehyde [mitochondrion] + H2O [mitochondrion] + NADP+ [mitochondrion] + 0.573932 prot_A0A087WS45 [cytoplasm] → 3-Methoxy-4-Hydroxymandelate [mitochondrion] + 2 H+ [mitochondrion] + NADPH [mitochondrion] | several | 1.2.1.5 | Aldh3b3 | -
3-Methoxy-4-hydroxyphenylglycolaldehyde:NADP+ oxidoreductase Tyrosine metabolism EC:1.2.1.5 | 3-Methoxy-4-Hydroxyphenylglycolaldehyde [mitochondrion] + H2O [mitochondrion] + NADP+ [mitochondrion] + 0.218037 prot_E9Q3E1 [cytoplasm] → 3-Methoxy-4-Hydroxymandelate [mitochondrion] + 2 H+ [mitochondrion] + NADPH [mitochondrion] | several | 1.2.1.5 | Aldh3b2 | -
3-Methoxy-4-hydroxyphenylglycolaldehyde:NADP+ oxidoreductase Tyrosine metabolism EC:1.2.1.5 | 3-Methoxy-4-Hydroxyphenylglycolaldehyde [mitochondrion] + H2O [mitochondrion] + NADP+ [mitochondrion] + 3.24983 prot_Q3UIA4 [cytoplasm] → 3-Methoxy-4-Hydroxymandelate [mitochondrion] + 2 H+ [mitochondrion] + NADPH [mitochondrion] | several | 1.2.1.5 | Aldh1a3 | -
Uroporphyrinogen I carboxy-lyase Porphyrin and chlorophyll metabolism EC:4.1.1.37 | Uroporphyrinogeni [extracellular] + 4 H+ [extracellular] + 0.389885 prot_A0A0A0MQG7 [cytoplasm] → 4 CO2 [extracellular] + Coproporphyrinogen I [extracellular] | several | - | Urod | -
Uroporphyrinogen I carboxy-lyase Porphyrin and chlorophyll metabolism EC:4.1.1.37 (reversible) | 4 CO2 [extracellular] + Coproporphyrinogen I [extracellular] + 384.87 prot_A0A0A0MQG7 [cytoplasm] → Uroporphyrinogeni [extracellular] + 4 H+ [extracellular] | several | - | Urod | -
Hydroxysteroid (17-Beta) Dehydrogenase 7 | 3-Keto-4-Methylzymosterol [endoplasmic_reticulum] + H+ [endoplasmic_reticulum] + NADPH [endoplasmic_reticulum] + 2.46806 prot_O88736 [cytoplasm] → 4Alpha-Methylzymosterol [endoplasmic_reticulum] + NADP+ [endoplasmic_reticulum] | several | - | Hsd17b7 | -
Hydroxysteroid (17-Beta) Dehydrogenase 7 (reversible) | 4Alpha-Methylzymosterol [endoplasmic_reticulum] + NADP+ [endoplasmic_reticulum] + 2.46806 prot_O88736 [cytoplasm] → 3-Keto-4-Methylzymosterol [endoplasmic_reticulum] + H+ [endoplasmic_reticulum] + NADPH [endoplasmic_reticulum] | several | - | Hsd17b7 | -
EC:2.3.1.26 | Cholesterol [endoplasmic_reticulum] + Palmitoyl Coenzyme A (N-C16:0 Coenzyme A) [endoplasmic_reticulum] + 106522 prot_Q06EZ3 [cytoplasm] → Cholest-5-En-3Beta-Yl Hexadecanoate [endoplasmic_reticulum] + CoA [endoplasmic_reticulum] | several | - | Soat1 | -
EC:3.1.1.13 | Cholest-5-En-3Beta-Yl Hexadecanoate [endoplasmic_reticulum] + H2O [endoplasmic_reticulum] + 10.6669 prot_Q3TEL5 [cytoplasm] → Cholesterol [endoplasmic_reticulum] + H+ [endoplasmic_reticulum] + Hexadecanoate (N-C16:0) [endoplasmic_reticulum] | several | - | Lipa | -
EC:2.3.1.26 | Cholesterol [endoplasmic_reticulum] + Palmitoyl Coenzyme A (N-C16:0 Coenzyme A) [endoplasmic_reticulum] + 53587.4 prot_F6SMH4 [cytoplasm] → Cholest-5-En-3Beta-Yl Hexadecanoate [endoplasmic_reticulum] + CoA [endoplasmic_reticulum] | several | - | Soat2 | -
EC:3.1.1.13 | Cholest-5-En-3Beta-Yl Hexadecanoate [endoplasmic_reticulum] + H2O [endoplasmic_reticulum] + 0.00421911 prot_Q64285 [cytoplasm] → Cholesterol [endoplasmic_reticulum] + H+ [endoplasmic_reticulum] + Hexadecanoate (N-C16:0) [endoplasmic_reticulum] | several | - | Cel | -
EC:2.3.1.26 | Cholesterol [endoplasmic_reticulum] + Trans-Hexadec-2-Enoyl Coenzyme A [endoplasmic_reticulum] + 106522 prot_Q06EZ3 [cytoplasm] → Cholest-5-En-3Beta-Yl (9Z-Hexadecenoate) [endoplasmic_reticulum] + CoA [endoplasmic_reticulum] | several | - | Soat1 | -
EC:3.1.1.13 | Cholest-5-En-3Beta-Yl (9Z-Hexadecenoate) [endoplasmic_reticulum] + H2O [endoplasmic_reticulum] + 4.44242 prot_Q3TEL5 [cytoplasm] → Cholesterol [endoplasmic_reticulum] + H+ [endoplasmic_reticulum] + Hexadecenoate (N-C16:1) [endoplasmic_reticulum] | several | - | Lipa | -
EC:2.3.1.26 | Cholesterol [endoplasmic_reticulum] + Trans-Hexadec-2-Enoyl Coenzyme A [endoplasmic_reticulum] + 53587.4 prot_F6SMH4 [cytoplasm] → Cholest-5-En-3Beta-Yl (9Z-Hexadecenoate) [endoplasmic_reticulum] + CoA [endoplasmic_reticulum] | several | - | Soat2 | -
EC:3.1.1.13 | Cholest-5-En-3Beta-Yl (9Z-Hexadecenoate) [endoplasmic_reticulum] + H2O [endoplasmic_reticulum] + 0.00421911 prot_Q64285 [cytoplasm] → Cholesterol [endoplasmic_reticulum] + H+ [endoplasmic_reticulum] + Hexadecenoate (N-C16:1) [endoplasmic_reticulum] | several | - | Cel | -
Sterol O-Acyltransferase | Cholesterol [endoplasmic_reticulum] + 106522 prot_Q06EZ3 [cytoplasm] + Stearoyl Coenzyme A (N-C18:0 Coenzyme A) [endoplasmic_reticulum] → Cholest-5-En-3Beta-Yl Octadecanoate [endoplasmic_reticulum] + CoA [endoplasmic_reticulum] | several | - | Soat1 | -
Sterol Esterase | Cholest-5-En-3Beta-Yl Octadecanoate [endoplasmic_reticulum] + H2O [endoplasmic_reticulum] + 11.3632 prot_Q3TEL5 [cytoplasm] → Cholesterol [endoplasmic_reticulum] + H+ [endoplasmic_reticulum] + Octadecanoate (N-C18:0) [endoplasmic_reticulum] | several | - | Lipa | -
Sterol O-Acyltransferase | Cholesterol [endoplasmic_reticulum] + 53587.4 prot_F6SMH4 [cytoplasm] + Stearoyl Coenzyme A (N-C18:0 Coenzyme A) [endoplasmic_reticulum] → Cholest-5-En-3Beta-Yl Octadecanoate [endoplasmic_reticulum] + CoA [endoplasmic_reticulum] | several | - | Soat2 | -
Sterol Esterase | Cholest-5-En-3Beta-Yl Octadecanoate [endoplasmic_reticulum] + H2O [endoplasmic_reticulum] + 0.00421911 prot_Q64285 [cytoplasm] → Cholesterol [endoplasmic_reticulum] + H+ [endoplasmic_reticulum] + Octadecanoate (N-C18:0) [endoplasmic_reticulum] | several | - | Cel | -
EC:2.3.1.26 | Cholesterol [endoplasmic_reticulum] + Octadecenoyl Coenzyme A (N-C18:1 Coenzyme A) [endoplasmic_reticulum] + 106522 prot_Q06EZ3 [cytoplasm] → Cholest-5-En-3B-Yl (9Z-Octadecenoate) [endoplasmic_reticulum] + CoA [endoplasmic_reticulum] | several | - | Soat1 | -
EC:3.1.1.13 | Cholest-5-En-3B-Yl (9Z-Octadecenoate) [endoplasmic_reticulum] + H2O [endoplasmic_reticulum] + 4.8463 prot_Q3TEL5 [cytoplasm] → Cholesterol [endoplasmic_reticulum] + H+ [endoplasmic_reticulum] + Octadecenoate (N-C18:1) [endoplasmic_reticulum] | several | - | Lipa | -
EC:2.3.1.26 | Cholesterol [endoplasmic_reticulum] + Octadecenoyl Coenzyme A (N-C18:1 Coenzyme A) [endoplasmic_reticulum] + 53587.4 prot_F6SMH4 [cytoplasm] → Cholest-5-En-3B-Yl (9Z-Octadecenoate) [endoplasmic_reticulum] + CoA [endoplasmic_reticulum] | several | - | Soat2 | -
EC:3.1.1.13 | Cholest-5-En-3B-Yl (9Z-Octadecenoate) [endoplasmic_reticulum] + H2O [endoplasmic_reticulum] + 0.00421911 prot_Q64285 [cytoplasm] → Cholesterol [endoplasmic_reticulum] + H+ [endoplasmic_reticulum] + Octadecenoate (N-C18:1) [endoplasmic_reticulum] | several | - | Cel | -
EC:2.3.1.26 | Cholesterol [endoplasmic_reticulum] + Linoleic Coenzyme A [endoplasmic_reticulum] + 106522 prot_Q06EZ3 [cytoplasm] → Cholest-5-En-3Beta-Yl (9Z,12Z-Octadecadienoate) [endoplasmic_reticulum] + CoA [endoplasmic_reticulum] | several | - | Soat1 | -
EC:3.1.1.13 | Cholest-5-En-3Beta-Yl (9Z,12Z-Octadecadienoate) [endoplasmic_reticulum] + H2O [endoplasmic_reticulum] + 3.49383 prot_Q3TEL5 [cytoplasm] → Cholesterol [endoplasmic_reticulum] + H+ [endoplasmic_reticulum] + Linoleate [endoplasmic_reticulum] | several | - | Lipa | -
EC:2.3.1.26 | Cholesterol [endoplasmic_reticulum] + Linoleic Coenzyme A [endoplasmic_reticulum] + 53587.4 prot_F6SMH4 [cytoplasm] → Cholest-5-En-3Beta-Yl (9Z,12Z-Octadecadienoate) [endoplasmic_reticulum] + CoA [endoplasmic_reticulum] | several | - | Soat2 | -
EC:3.1.1.13 | Cholest-5-En-3Beta-Yl (9Z,12Z-Octadecadienoate) [endoplasmic_reticulum] + H2O [endoplasmic_reticulum] + 0.00421911 prot_Q64285 [cytoplasm] → Cholesterol [endoplasmic_reticulum] + H+ [endoplasmic_reticulum] + Linoleate [endoplasmic_reticulum] | several | - | Cel | -
EC:2.3.1.26 | Cholesterol [endoplasmic_reticulum] + Gamma-Linolenoyl Coenzyme A [endoplasmic_reticulum] + 106522 prot_Q06EZ3 [cytoplasm] → Cholest-5-En-3Beta-Yl (9Z,12Z,15Z-Octadecatrienoate) [endoplasmic_reticulum] + CoA [endoplasmic_reticulum] | several | - | Soat1 | -
EC:3.1.1.13 | Cholest-5-En-3Beta-Yl (9Z,12Z,15Z-Octadecatrienoate) [endoplasmic_reticulum] + H2O [endoplasmic_reticulum] + 3.52426 prot_Q3TEL5 [cytoplasm] → Cholesterol [endoplasmic_reticulum] + H+ [endoplasmic_reticulum] + Alpha-Linolenate [endoplasmic_reticulum] | several | - | Lipa | -
EC:2.3.1.26 | Cholesterol [endoplasmic_reticulum] + Gamma-Linolenoyl Coenzyme A [endoplasmic_reticulum] + 53587.4 prot_F6SMH4 [cytoplasm] → Cholest-5-En-3Beta-Yl (9Z,12Z,15Z-Octadecatrienoate) [endoplasmic_reticulum] + CoA [endoplasmic_reticulum] | several | - | Soat2 | -
EC:3.1.1.13 | Cholest-5-En-3Beta-Yl (9Z,12Z,15Z-Octadecatrienoate) [endoplasmic_reticulum] + H2O [endoplasmic_reticulum] + 0.00421911 prot_Q64285 [cytoplasm] → Cholesterol [endoplasmic_reticulum] + H+ [endoplasmic_reticulum] + Alpha-Linolenate [endoplasmic_reticulum] | several | - | Cel | -
EC:2.3.1.26 | Cholesterol [endoplasmic_reticulum] + Gamma-Linolenoyl Coenzyme A [endoplasmic_reticulum] + 106522 prot_Q06EZ3 [cytoplasm] → Cholesterol-Ester-Gamma-Lin [endoplasmic_reticulum] + CoA [endoplasmic_reticulum] | several | - | Soat1 | -
EC:3.1.1.13 | Cholesterol-Ester-Gamma-Lin [endoplasmic_reticulum] + H2O [endoplasmic_reticulum] + 0.00290465 prot_Q3TEL5 [cytoplasm] → Cholesterol [endoplasmic_reticulum] + H+ [endoplasmic_reticulum] + Gamma-Linolenate [endoplasmic_reticulum] | several | - | Lipa | -
EC:2.3.1.26 | Cholesterol [endoplasmic_reticulum] + Gamma-Linolenoyl Coenzyme A [endoplasmic_reticulum] + 53587.4 prot_F6SMH4 [cytoplasm] → Cholesterol-Ester-Gamma-Lin [endoplasmic_reticulum] + CoA [endoplasmic_reticulum] | several | - | Soat2 | -
EC:3.1.1.13 | Cholesterol-Ester-Gamma-Lin [endoplasmic_reticulum] + H2O [endoplasmic_reticulum] + 0.00421911 prot_Q64285 [cytoplasm] → Cholesterol [endoplasmic_reticulum] + H+ [endoplasmic_reticulum] + Gamma-Linolenate [endoplasmic_reticulum] | several | - | Cel | -
EC:2.3.1.26 | Arachidonoyl Coenzyme A [endoplasmic_reticulum] + Cholesterol [endoplasmic_reticulum] + 106522 prot_Q06EZ3 [cytoplasm] → Cholest-5-En-3Beta-Yl (5Z,8Z,11Z,14Z-Eicosatetraenoate) [endoplasmic_reticulum] + CoA [endoplasmic_reticulum] | several | - | Soat1 | -
EC:3.1.1.13 | Cholest-5-En-3Beta-Yl (5Z,8Z,11Z,14Z-Eicosatetraenoate) [endoplasmic_reticulum] + H2O [endoplasmic_reticulum] + 2.95345 prot_Q3TEL5 [cytoplasm] → Arachidonate [endoplasmic_reticulum] + Cholesterol [endoplasmic_reticulum] + H+ [endoplasmic_reticulum] | several | - | Lipa | -
EC:2.3.1.26 | Arachidonoyl Coenzyme A [endoplasmic_reticulum] + Cholesterol [endoplasmic_reticulum] + 53587.4 prot_F6SMH4 [cytoplasm] → Cholest-5-En-3Beta-Yl (5Z,8Z,11Z,14Z-Eicosatetraenoate) [endoplasmic_reticulum] + CoA [endoplasmic_reticulum] | several | - | Soat2 | -
EC:3.1.1.13 | Cholest-5-En-3Beta-Yl (5Z,8Z,11Z,14Z-Eicosatetraenoate) [endoplasmic_reticulum] + H2O [endoplasmic_reticulum] + 0.00421911 prot_Q64285 [cytoplasm] → Arachidonate [endoplasmic_reticulum] + Cholesterol [endoplasmic_reticulum] + H+ [endoplasmic_reticulum] | several | - | Cel | -
Boundary reactions, extracellular, leaves the system: 5-S-Cysteinylglycine Dopa; (12S)-12-hydroxyheptadeca-5,8,10-trienoic acid (12S-HHT); 5-S-Cysteinyldopa; 5-S-Glutathionyl-L-Dopa; Gibberellin A1; Galactosyl Glucosyl Ceramide; Gd1B; Ganglioside Gm1; Gm1B; N-Acetyl-Beta-D-Galactosaminyl-(1->4)-[Alpha-N-Acetylneuraminosyl-(2->3)]-Beta-D-Galactosyl-Beta-D-Glucosyl-(1<->1)-Ceramide Anion; Gt1B; Nicotinamide Adenine Dinucleotide - Reduced; 1-Phosphatidyl-1D-Myo-Inositol.